One subsystem of Path2Models BMID000000142796, a genome-scale metabolic model of Campylobacter jejuni subsp. jejuni NCTC 11168-BN148: 4 reactions and 4 genes.
The model assigns no subsystems; reactions are grouped by the KEGG pathway of their KEGG reaction, so a group may be only a fragment of its pathway. Arrows are two-way because the pipeline did not curate directions.

reaction | equation | compartment | EC | gene rule | PMID
NAD-dependent threonine 4-phosphate dehydrogenase | 2 H(+) + NADH(2-) + (2S)-2-amino-3-oxo-4-(phosphonatooxy)butanoate ⇌ 4-(phosphonooxy)-L-threonine + NAD(+) | intracellular | 1.1.1.262 | BN148_1239 | -
O-Phospho-4-hydroxy-L-threonine phospho-lyase (adding water) | H2O + 4-(phosphonooxy)-L-threonine ⇌ 4-hydroxy-L-threonine + phosphate | intracellular | 4.2.3.1 | BN148_0812 | -
O-Phospho-4-hydroxy-L-threonine:2-oxoglutarate aminotransferase | 2-oxoglutarate + 4-(phosphonooxy)-L-threonine ⇌ (R)-3-hydroxy-2-oxo-4-(phosphonatoooxy)butanoate + L-glutamate | intracellular | 2.6.1.52 | BN148_0326 | -
pyridoxine 5'-phosphate synthase | H(+) + 2 H2O + pyridoxine 5'-phosphate(2-) + phosphate ⇌ 3-ammonio-2-oxopropyl phosphate(1-) + 1-deoxy-D-xylulose 5-phosphate(2-) | intracellular | 2.6.99.2 | BN148_1238 | -

Genes: BN148_0812, BN148_1239, BN148_0326, BN148_1238

Subsystem: Vitamin B6 metabolism